Pentose Phosphate Pathway in an organism or community that the file does not name
Subsystem of iECH74115_1262 (pascalaldo/bigg_models_data), a genome-scale metabolic model of an organism or community that the file does not name. It holds 12 reactions and 12 genes.

reaction | equation | compartment | EC | gene rule | PMID
glucose 6-phosphate dehydrogenase | Nicotinamide adenine dinucleotide phosphate + D-Glucose 6-phosphate <-> 6-phospho-D-glucono-1,5-lactone + H+ + Nicotinamide adenine dinucleotide phosphate - reduced | cytosol | 1.1.1.363, 1.1.1.49 | ECH74115_2587 | -
6-phosphogluconolactonase | 6-phospho-D-glucono-1,5-lactone + H2O -> 6-Phospho-D-gluconate + H+ | cytosol | 3.1.1.31 | ECH74115_0870 | -
6-phosphogluconate dehydratase | 6-Phospho-D-gluconate -> 2-Dehydro-3-deoxy-D-gluconate 6-phosphate + H2O | cytosol | 4.2.1.12 | ECH74115_2586 | -
2-dehydro-3-deoxy-phosphogluconate aldolase | 2-Dehydro-3-deoxy-D-gluconate 6-phosphate -> Pyruvate + Glyceraldehyde 3-phosphate | cytosol | 4.1.2.14, 4.1.2.55 | ECH74115_2585 | -
transaldolase | Glyceraldehyde 3-phosphate + Sedoheptulose 7-phosphate <-> D-Erythrose 4-phosphate + D-Fructose 6-phosphate | cytosol | 2.2.1.2 | ECH74115_3685 or ECH74115_0009 | -
Sedoheptulose 1,7-bisphosphate D-glyceraldehyde-3-phosphate-lyase | Sedoheptulose 1,7-bisphosphate <-> D-Erythrose 4-phosphate + Dihydroxyacetone phosphate | cytosol | 4.1.2, 4.1.2.13 | ECH74115_4222 | -
transketolase | D-Erythrose 4-phosphate + D-Xylulose 5-phosphate <-> D-Fructose 6-phosphate + Glyceraldehyde 3-phosphate | cytosol | 2.2.1.1 | ECH74115_3686 | -
transketolase | D-Xylulose 5-phosphate + alpha-D-Ribose 5-phosphate <-> Glyceraldehyde 3-phosphate + Sedoheptulose 7-phosphate | cytosol | 2.2.1.1 | ECH74115_3686 | -
phosphofructokinase (s7p) | ATP + Sedoheptulose 7-phosphate -> ADP + Sedoheptulose 1,7-bisphosphate + H+ | cytosol | 2.7.1, 2.7.1.11 | ECH74115_5370 | -
phosphogluconate dehydrogenase | Nicotinamide adenine dinucleotide phosphate + 6-Phospho-D-gluconate -> D-Ribulose 5-phosphate + CO2 + Nicotinamide adenine dinucleotide phosphate - reduced | cytosol | 1.1.1.351, 1.1.1.44 | ECH74115_2962 | -
ribulose 5-phosphate 3-epimerase | D-Ribulose 5-phosphate <-> D-Xylulose 5-phosphate | cytosol | 5.1.3.1 | ECH74115_4690 | -
ribose-5-phosphate isomerase | alpha-D-Ribose 5-phosphate <-> D-Ribulose 5-phosphate | cytosol | 5.3.1.6 | ECH74115_4210 | -

Genes: ECH74115_2585, ECH74115_2586, ECH74115_4222, ECH74115_2587, ECH74115_2962, ECH74115_5370, ECH74115_0870, ECH74115_4690, ECH74115_4210, ECH74115_3685, ECH74115_0009, ECH74115_3686